Pathway: Sulfur cycle - Bacillus thuringiensis serovar konkukian 97-27
KEGG pathway btk01320
Organism: Bacillus thuringiensis serovar konkukian 97-27 (Prokaryotes > Bacteria > Bacilli > Bacillus)
The steps and any description are KEGG's general ones. This genome's genes are matched to them by orthology.
Class: Pathway map

[Assimilatory sulfate reduction, sulfate => H2S (module M00176, partly present)]
1. Sulfate => Adenylyl sulfate. ATP + Sulfate <=> Diphosphate + Adenylyl sulfate (R00529, EC 2.7.7.4). Catalysed by sulfate adenylyltransferase: sat (BT9727_1304).
2. Adenylyl sulfate => 3'-Phosphoadenylyl sulfate. ATP + Adenylyl sulfate <=> ADP + 3'-Phosphoadenylyl sulfate (R00509, EC 2.7.1.25). Catalysed by adenylylsulfate kinase: BT9727_1305.
3. 3'-Phosphoadenylyl sulfate => Sulfite. Thioredoxin + 3'-Phosphoadenylyl sulfate <=> Thioredoxin disulfide + Sulfite + Adenosine 3',5'-bisphosphate (R02021, EC 1.8.4.8). Catalysed by phosphoadenosine phosphosulfate reductase: cysH (BT9727_1303).
4. Sulfite => Hydrogen sulfide. Hydrogen sulfide + 3 NADP+ + 3 H2O <=> Sulfite + 3 NADPH + 3 H+ (R00858, EC 1.8.1.2). Catalysed by sulfite reductase (NADPH) flavoprotein alpha-component: cysJ (BT9727_4489).

[Further reactions]
Hydrogen sulfide => L-Cysteine. O-Acetyl-L-serine + Hydrogen sulfide <=> L-Cysteine + Acetate (R00897, EC 2.5.1.47). Catalysed by cysteine synthase: cysK (BT9727_0063), cysK (BT9727_1678).

[Modules complete in this genome]
Cysteine biosynthesis, serine => cysteine (M00021)
